Cardiolipin Biosynthesis CL(15:1(11Z)/15:1(11Z)/18:0/22:1(11Z)) (SMP0011020, PW011878)

Organism: Saccharomyces cerevisiae
Category: Metabolic

Summary
The biosynthesis of cardiolipin (CL) begins in the endoplasmic reticulum. Glycerone phosphate interacts with an NADPH resulting in the release of NADP and glycerol 3-phosphate. Glycerol 3-phosphate reacts with glycerol-3-phosphate O-acyltransferase resulting in the release of 1-acyl-sn-glycerol 3-phosphate (lysophosphatidic acid or LysoPA). The resulting compound reacts with an acyl-CoA via lysophosphatidate acyltransferase, resulting in the release of a phosphatidic acid (PA or 1,2-diacyl-sn-glycerol 3-phosphate). Phosphatidic acid is transported to the mitochondrial outer membrane. Once in, it gets transported into the mitochondrial inner membrane. The phosphatidic acid reacts with cytidine triphosphate through a phosphatidate cytidyltransferase resulting in the release of a CDP-diacylglycerol (CDP-DG). The resulting compound reacts with a glycerol 3-phosphate through a CDP-diacylglycerol-glycerol-3-phosphate 3-phosphatidyltransferase resulting in the release of cytidine monophosphate and phosphatidylglycerophosphate (PGP). PGP reacts with phosphatidylglycerophosphatase GEP4 resulting in the release of phosphatidylglycerol (PG). PG reacts with a CDP-DG through a cardiolipin synthase resulting in the release of CL and cytidine monophosphate. Cardiolipin remodelling begins with the removal of an acyl chain to form 1-monolysocardiolipin (1-MLCL) via the lipase Cld1p. This is followed by the enzyme Taz1p transferring an acyl chain from a phospholipid (e.g. phosphatidylcholine) to reform cardiolipin.

Proteins
Glycerol-3-phosphate O-acyltransferase 2 (GPT2, P36148); Glycerol-3-phosphate O-acyltransferase 1 (SCT1, P32784); acyl-CoA:lyso-phospholipid acyltransferase (ALE1, Q08548); Probable 1-acyl-sn-glycerol-3-phosphate acyltransferase (SLC1, P33333); Lipase 4 (TGL4, P36165); Lysophosphatidic acid:oleoyl-CoA acyltransferase 1 (LOA1, Q06508); Lipase 5 (TGL5, Q12043); CDP-diacylglycerol--glycerol-3-phosphate 3-phosphatidyltransferase (PGS1, P25578); Phosphatidate cytidylyltransferase, mitochondrial (TAM41, P53230); Phosphatidylglycerophosphatase GEP4, mitochondrial (GEP4, P38812); Protein UPS1, mitochondrial (UPS1, Q05776); Mitochondrial distribution and morphology protein 34 (MDM34, P53083); Phosphatidate cytidylyltransferase (CDS1, P38221); Mitochondrial distribution and morphology protein 35 (MDM35, O60200); Maintenance of mitochondrial morphology protein 1 (MMM1, P41800); Mitochondrial distribution and morphology protein 10 (MDM10, P18409); Mitochondrial distribution and morphology protein 12 (MDM12, Q92328); Cardiolipin synthase (CMP-forming) (CRD1, Q07560); lipase Cldp1 (CENPK1137D_3078, N1P9W4); transacylase Taz1p (CENPK1137D_1833, N1NWI7)

Metabolites
(2E)-Hexadecenoyl-CoA; 1-MLCL(0:0/16:0/16:0/16:0); 1-palmitoylglycerol 3-phosphate; 2-MLCL(16:0/16:0/16:0/0:0); CDP-DG(15:1(11Z)/15:1(11Z)); CDP-DG(16:0/16:0); CL(15:1(11Z)/15:1(11Z)/18:0/22:1(11Z)); Coenzyme A; Cytidine monophosphate; Cytidine triphosphate; Glycerol 3-phosphate; Glycerone phosphate; Hydrogen Ion; NADP; NADPH; PA(15:1(11Z)/15:1(11Z)); PG(15:1(11Z)/15:1(11Z)); PGP(15:1(11Z)/15:1(11Z)); Palmityl-CoA; Phosphate; Pyrophosphate; Water

Reactions
1. Hydrogen Ion + Glycerone phosphate + NADPH => NADP + Glycerol 3-phosphate
2. (2E)-Hexadecenoyl-CoA + Glycerol 3-phosphate => Coenzyme A + 1-palmitoylglycerol 3-phosphate; enzyme: Glycerol-3-phosphate O-acyltransferase (GPT2, SCT1)
3. Palmityl-CoA + 1-palmitoylglycerol 3-phosphate => Coenzyme A + PA(15:1(11Z)/15:1(11Z)); enzyme: oleoyl-CoA: lysophosphatidate acyltransferase (LOA1, ALE1, TGL4, SLC1, TGL5)
4. Transport: PA(15:1(11Z)/15:1(11Z)) [Mitochondrial Outer Membrane] => PA(15:1(11Z)/15:1(11Z)) [Inner Membrane]; transporter: Ups1/Mdm35p heterodimer (UPS1, MDM35)
5. Transport: PA(15:1(11Z)/15:1(11Z)) [Endoplasmic Reticulum] => PA(15:1(11Z)/15:1(11Z)) [Mitochondrial Outer Membrane]; transporter: ERMES COMPLEX (MMM1, MDM12, MDM10, MDM34)
6. Cytidine triphosphate + PA(15:1(11Z)/15:1(11Z)) + Hydrogen Ion => CDP-DG(15:1(11Z)/15:1(11Z)) + Pyrophosphate; enzyme: Phosphatidate cytidylyltransferase (CDS1, TAM41); EC 2.7.7.41
7. CDP-DG(15:1(11Z)/15:1(11Z)) + Glycerol 3-phosphate => Cytidine monophosphate + Hydrogen Ion + PGP(15:1(11Z)/15:1(11Z)); enzyme: CDP-diacylglycerol--glycerol-3-phosphate 3-phosphatidyltransferase (PGS1); EC 2.7.8.5
8. Water + PGP(15:1(11Z)/15:1(11Z)) => PG(15:1(11Z)/15:1(11Z)) + Phosphate; enzyme: Phosphatidylglycerophosphatase GEP4, mitochondrial (GEP4); EC 3.1.3.27
9. PG(15:1(11Z)/15:1(11Z)) + CDP-DG(16:0/16:0) => Cytidine monophosphate + Hydrogen Ion + CL(15:1(11Z)/15:1(11Z)/18:0/22:1(11Z)); enzyme: Cardiolipin synthase (CMP-forming) (CRD1); EC 2.7.8.41
10. CL(15:1(11Z)/15:1(11Z)/18:0/22:1(11Z)) => CL(15:1(11Z)/15:1(11Z)/18:0/22:1(11Z)) (the change is not specified)
11. CL(15:1(11Z)/15:1(11Z)/18:0/22:1(11Z)) => 1-MLCL(0:0/16:0/16:0/16:0); enzyme: lipase Cldp1 (CENPK1137D_3078)
12. 1-MLCL(0:0/16:0/16:0/16:0) => 2-MLCL(16:0/16:0/16:0/0:0)
13. 2-MLCL(16:0/16:0/16:0/0:0) => 2-MLCL(16:0/16:0/16:0/0:0) (the change is not specified)
14. 2-MLCL(16:0/16:0/16:0/0:0) => CL(15:1(11Z)/15:1(11Z)/18:0/22:1(11Z)); enzyme: transacylase Taz1p (CENPK1137D_1833)